Pentose phosphate pathway - Sphingopyxis sp. BSN-002
KEGG pathway spbs00030
Organism: Sphingopyxis sp. BSN-002 (Prokaryotes > Bacteria > Alphaproteobacteria > Sphingopyxis)
Derived from the reference map by orthology, which does not show that the pathway is active here.
Class: Metabolism > Carbohydrate metabolism

Pentose phosphate pathway, non-oxidative phase, fructose-6P => ribose-5P (module M00007, complete in this genome):
(1) D-Fructose 6-phosphate + D-Glyceraldehyde 3-phosphate <=> D-Erythrose 4-phosphate + D-Xylulose 5-phosphate (R01067, EC 2.2.1.1). Catalysed by transketolase: tkt (L7H23_00785).
(2) D-Erythrose 4-phosphate + D-Fructose 6-phosphate <=> Sedoheptulose 7-phosphate + D-Glyceraldehyde 3-phosphate. Sedoheptulose 7-phosphate + D-Glyceraldehyde 3-phosphate <=> D-Erythrose 4-phosphate + D-Fructose 6-phosphate (R08575, EC 2.2.1.2). Catalysed by transaldolase: fsa (L7H23_15275).
(3) Sedoheptulose 7-phosphate + D-Glyceraldehyde 3-phosphate <=> D-Ribose 5-phosphate + D-Xylulose 5-phosphate (R01641, EC 2.2.1.1). Catalysed by transketolase: tkt.
(4) D-Xylulose 5-phosphate <=> D-Ribulose 5-phosphate. D-Ribulose 5-phosphate <=> D-Xylulose 5-phosphate (R01529, EC 5.1.3.1). Catalysed by ribulose-phosphate 3-epimerase: rpe (L7H23_08285).
(5) D-Ribulose 5-phosphate <=> D-Ribose 5-phosphate. D-Ribose 5-phosphate <=> D-Ribulose 5-phosphate (R01056, EC 5.3.1.6). Catalysed by ribose 5-phosphate isomerase B: rpiB (L7H23_18280).

Pentose phosphate pathway (Pentose phosphate cycle) (module M00004, partly present):
(1) beta-D-Glucose 6-phosphate => D-Glucono-1,5-lactone 6-phosphate. beta-D-Glucose 6-phosphate + NADP+ <=> D-Glucono-1,5-lactone 6-phosphate + NADPH + H+ (R02736, EC 1.1.1.363, 1.1.1.49). Catalysed by glucose-6-phosphate 1-dehydrogenase: zwf (L7H23_14615). Alternatively: beta-D-Glucose 6-phosphate + NAD+ <=> D-Glucono-1,5-lactone 6-phosphate + NADH + H+ (R10907, EC 1.1.1.363). Catalysed by glucose-6-phosphate 1-dehydrogenase: zwf.
(2) D-Glucono-1,5-lactone 6-phosphate => 6-Phospho-D-gluconate. Reaction R02035. No gene is listed for this step.
(3) 6-Phospho-D-gluconate => D-Ribulose 5-phosphate. 6-Phospho-D-gluconate + NADP+ <=> D-Ribulose 5-phosphate + CO2 + NADPH + H+ (R01528, EC 1.1.1.44). Catalysed by 6-phosphogluconate dehydrogenase: gnd (L7H23_06060). Alternatively: 6-Phospho-D-gluconate + NAD+ <=> D-Ribulose 5-phosphate + CO2 + NADH + H+ (R10221, EC 1.1.1.343). Catalysed by 6-phosphogluconate dehydrogenase: gnd.
(4) D-Ribulose 5-phosphate <=> D-Xylulose 5-phosphate. Reaction R01529 (rpe), as in step 4 of module M00007.
(5) From the product of step 3: D-Ribulose 5-phosphate <=> D-Ribose 5-phosphate. Reaction R01056 (rpiB), as in step 5 of module M00007.
(6) D-Ribose 5-phosphate + D-Xylulose 5-phosphate <=> Sedoheptulose 7-phosphate + D-Glyceraldehyde 3-phosphate. Reaction R01641 (tkt), as in step 3 of module M00007.
(7) Sedoheptulose 7-phosphate + D-Glyceraldehyde 3-phosphate <=> D-Erythrose 4-phosphate + D-Fructose 6-phosphate. Reaction R08575 (fsa), as in step 2 of module M00007.
(8) D-Erythrose 4-phosphate + D-Xylulose 5-phosphate <=> D-Fructose 6-phosphate + D-Glyceraldehyde 3-phosphate. Reaction R01067 (tkt), as in step 1 of module M00007.
(9) D-Fructose 6-phosphate <=> alpha-D-Glucose 6-phosphate. alpha-D-Glucose 6-phosphate <=> D-Fructose 6-phosphate (R13199, EC 5.3.1.9). Catalysed by glucose-6-phosphate isomerase: pgi (L7H23_02455).
(10) alpha-D-Glucose 6-phosphate <=> beta-D-Glucose 6-phosphate (R02739, EC 5.3.1.9). Catalysed by glucose-6-phosphate isomerase: pgi.

Entner-Doudoroff pathway, glucose-6P => glyceraldehyde-3P + pyruvate (module M00008, partly present):
(1) beta-D-Glucose 6-phosphate => D-Glucono-1,5-lactone 6-phosphate. Reaction R02736 (zwf), as in step 1 of module M00004.
(2) D-Glucono-1,5-lactone 6-phosphate => 6-Phospho-D-gluconate. Reaction R02035. No gene is listed for this step.
(3) 6-Phospho-D-gluconate => 2-Dehydro-3-deoxy-6-phospho-D-gluconate. 6-Phospho-D-gluconate <=> 2-Dehydro-3-deoxy-6-phospho-D-gluconate + H2O (R02036, EC 4.2.1.12). Catalysed by phosphogluconate dehydratase: edd (L7H23_14620).
(4) 2-Dehydro-3-deoxy-6-phospho-D-gluconate <=> D-Glyceraldehyde 3-phosphate + Pyruvate (R05605, EC 4.1.2.14). Catalysed by 2-dehydro-3-deoxyphosphogluconate aldolase / (4S)-4-hydroxy-2-oxoglutarate aldolase: eda (L7H23_14625).

Further reactions:
- D-Fructose 1,6-bisphosphate <=> D-Glyceraldehyde 3-phosphate. D-Fructose 1,6-bisphosphate <=> Glycerone phosphate + D-Glyceraldehyde 3-phosphate (R01068, EC 4.1.2.13). Catalysed by fructose-bisphosphate aldolase, class I: L7H23_00800.
- D-Ribose 5-phosphate <=> 5-Phospho-alpha-D-ribose 1-diphosphate. ATP + D-Ribose 5-phosphate <=> AMP + 5-Phospho-alpha-D-ribose 1-diphosphate (R01049, EC 2.7.6.1). Catalysed by ribose-phosphate pyrophosphokinase: L7H23_10310.
- 2-Dehydro-3-deoxy-D-gluconate => 2-Dehydro-3-deoxy-6-phospho-D-gluconate. ATP + 2-Dehydro-3-deoxy-D-gluconate <=> ADP + 2-Dehydro-3-deoxy-6-phospho-D-gluconate (R01541, EC 2.7.1.45). Catalysed by 2-dehydro-3-deoxygluconokinase: L7H23_11570.
- D-Fructose 1,6-bisphosphate => D-Fructose 6-phosphate. D-Fructose 1,6-bisphosphate + H2O <=> D-Fructose 6-phosphate + Orthophosphate (R00762, EC 3.1.3.11). Catalysed by fructose-1,6-bisphosphatase II / sedoheptulose-1,7-bisphosphatase: glpX (L7H23_09700).
- alpha-D-Glucose 6-phosphate <=> beta-D-Fructose 6-phosphate (R02740, EC 5.3.1.9). Catalysed by glucose-6-phosphate isomerase: pgi.
- D-Glycerate => 2-Phospho-D-glycerate. D-Glycerate + ATP <=> 2-Phospho-D-glycerate + ADP (R08572, EC 2.7.1.165). Catalysed by glycerate 2-kinase: L7H23_09835.
- D-Glucono-1,5-lactone => D-Gluconic acid. D-Glucono-1,5-lactone + H2O <=> D-Gluconic acid (R01519, EC 3.1.1.17). Catalysed by gluconolactonase: L7H23_05595, L7H23_14165.

Modules complete in this genome:
- PRPP biosynthesis, ribose-5P => PRPP (M00005)
- Pentose phosphate pathway, non-oxidative phase, fructose-6P => ribose-5P (M00007)
